# Phenylethylamine Metabolism (SMP0468938)

Organism: Escherichia coli (strain SE11)
Category: Metabolite Pathway / Metabolic
Propagated by homology from SMP0002041

## Summary
The process of phenylethylamine metabolism starts with 2-phenylethylamine interacting with an oxygen molecule and a water molecule in the periplasmic space through a phenylethylamine oxidase. This reaction results in the release of a hydrogen peroxide, ammonium and phenylacetaldehyde. Phenylacetaldehyde is introduced into the cytosol and degraded into phenylacetate by reaction with a phenylacetaldehyde dehydrogenase. This reaction involves phenylacetaldehyde interacting with NAD, and a water molecule and then resulting in the release of NADH, and 2 hydrogen ion. Phenylacetate is then degraded. The first step involves phenylacetate interacting with an coenzyme A and an ATP driven phenylacetate-CoA ligase resulting in the release of a AMP, a diphosphate and a phenylacetyl-CoA. This resulting compound the interacts with a hydrogen ion, NADPH, and oxygen molecule through a ring 1,2-phenylacetyl-CoA epoxidase protein complex resulting in the release of a water molecule, an NADP and a 2-(1,2-epoxy-1,2-dihydrophenyl)acetyl-CoA. This compound is then metabolized by a ring 1,2 epoxyphenylacetyl-CoA isomerase resulting in a 2-oxepin-2(3H)-ylideneacetyl-CoA. This compound is then hydrolated through a oxepin-CoA hydrolase resulting in a 3-oxo-5,6-didehydrosuberyl-CoA semialdehyde. This commpound then interacts with a water molecule and NADP driven 3-oxo-5,6-dehydrosuberyl-CoA semialadehyde dehydrogenase resulting in 2 hydrogen ions, a NADPH and a 3-oxo-5,6-didehydrosuberyl-CoA. The resulting compound interacts with a coenzyme A and a 3-oxo-5,6 dehydrosuberyl-CoA thiolase resulting in an acetyl-CoA and a 2,3-didehydroadipyl-CoA. This resulting compound is the hydrated by a 2,3-dehydroadipyl-CoA hydratas resulting in a 3-hydroxyadipyl-CoA whuch is dehydrogenated through an NAD driven 3-hydroxyadipyl-CoA dehydrogenase resulting in a NADH, a hydrogen ion and a 3-oxoadipyl-CoA. The latter compound then interacts with conezyme A through a beta-ketoadipyl-CoA thiolase resulting in an acetyl-CoA and a succinyl-CoA. The succinyl-CoA is then integrated into the TCA cycle.